Inositol phosphate metabolism in Francisella tularensis subsp. tularensis WY96-3418
Subsystem of 418136.12 (emmamglass/PATHGENN), a genome-scale metabolic model of Francisella tularensis subsp. tularensis WY96-3418. It holds 3 reactions and 2 genes.
The model file names no subsystems; reactions are grouped by the subsystem or pathway that their identifiers have in BiGG, VMH, KEGG or MetaCyc, so a group may be only a fragment of its pathway.
Gene identifiers with a prefix, such as ftu:FTT_1382, appear to be sequence matches in KEGG and can belong to other species.

1. 1D-myo-Inositol 1-phosphate phosphohydrolase (rxn30897_c), EC 3.1.3.25
   Inositol 1-phosphate + H2O => L-Inositol + Phosphate  (cytosol)
   Genes: ftu:FTT_1382

2. 1D-myo-Inositol 4-phosphate phosphohydrolase (rxn28169_c), EC 3.1.3.25
   Inositol 4-phosphate + H2O => Phosphate + L-Inositol  (cytosol)
   Genes: ftu:FTT_1382

3. Myo-Inositol-Hexaphosphate 3-Phosphohydrolase (rxn28543_c), EC 3.1.3.62, 3.1.3.8
   Phytate + H2O <=> Inositol 1,2,4,5,6-pentakisphosphate + Phosphate  (cytosol)
   Genes: hao:PCC7418_2684